octane oxidation in an organism or community that the file does not name
Subsystem of SRR22360819_bin.12 (ParkinsonLab/Chicken_microbiome), a genome-scale metabolic model of an organism or community that the file does not name. It holds 25 reactions and 1 gene.

1. 2,5-dioxopentanoate:NADP+ 5-oxidoreductase, EC 1.2.1.3, 1.1.1.70
   H2O + NADP + 2,5-Dioxopentanoate ⇌ 2 H+ + NADPH + 2-Oxoglutarate  (cytosol)
   Genes: k141_101251_548_1915
   KEGG R00264; MetaNetX MNXR106443

2. Acetaldehyde:NAD+ oxidoreductase, EC 1.2.1.3, 1.1.1.70
   H2O + NAD + Acetaldehyde → 2 H+ + NADH + Acetate  (cytosol)
   Genes: k141_101251_548_1915
   KEGG R00710; MetaNetX MNXR95749

3. 3-aminopropanal:NAD+ oxidoreductase, EC 1.2.1.3, 1.1.1.70
   2 H+ + NADH + beta-Alanine ⇌ H2O + NAD + 3-Aminopropanal  (cytosol)
   Genes: k141_101251_548_1915
   KEGG R00904; MetaNetX MNXR95748

4. D-Glyceraldehyde:NAD+ oxidoreductase, EC 1.2.1.3, 1.1.1.70
   H2O + NAD + D-Glyceraldehyde → 2 H+ + NADH + Glycerate  (cytosol)
   Genes: k141_101251_548_1915
   KEGG R01752; MetaNetX MNXR100310

5. 4-Aminobutyraldehyde:NAD+ oxidoreductase, EC 1.2.1.3, 1.1.1.70
   H2O + NADP + 4-Aminobutanal → 2 H+ + NADPH + GABA  (cytosol)
   Genes: k141_101251_548_1915
   KEGG R01986; MetaNetX MNXR94991

6. 4-aminobutanal:NAD+ 1-oxidoreductase, EC 1.2.1.3, 1.1.1.70
   H2O + NAD + 4-Aminobutanal → 2 H+ + NADH + GABA  (cytosol)
   Genes: k141_101251_548_1915
   KEGG R02549; MetaNetX MNXR95191

7. Indole-3-acetaldehyde:NAD+ oxidoreductase, EC 1.2.1.3, 1.1.1.70
   H2O + NAD + Indoleacetaldehyde ⇌ 2 H+ + NADH + Indoleacetate  (cytosol)
   Genes: k141_101251_548_1915
   KEGG R02678; MetaNetX MNXR95744

8. 2-Propyn-1-al:NAD+ oxidoreductase, EC 1.2.1.3, 1.1.1.70
   H2O + NAD + 2-Propyn-1-al ⇌ 2 H+ + NADH + Propynoate  (cytosol)
   Genes: k141_101251_548_1915
   KEGG R02940; MetaNetX MNXR107839

9. D-Glucuronolactone:NAD+ oxidoreductase, EC 1.2.1.3, 1.1.1.70
   2 H2O + NAD + Glucurone → 3 H+ + NADH + D-Glucarate  (cytosol)
   Genes: k141_101251_548_1915
   KEGG R02957; MetaNetX MNXR95753

10. 4-Trimethylammoniobutanal:NAD+ 1-oxidoreductase, EC 1.2.1.3, 1.1.1.70
   H2O + NAD + 4-Trimethylammoniobutanal ⇌ 2 H+ + NADH + gamma-butyrobetaine  (cytosol)
   Genes: k141_101251_548_1915
   KEGG R03283; MetaNetX MNXR108074

11. 3,4-Dihydroxyphenylacetaldehyde:NAD+ oxidoreductase, EC 1.2.1.3, 1.1.1.70
   H2O + NAD + Protocatechuatealdehyde ⇌ 2 H+ + NADH + Homoprotocatechuate  (cytosol)
   Genes: k141_101251_548_1915
   KEGG R03300; MetaNetX MNXR94831

12. (S)-Methylmalonate semialdehyde:NAD+ oxidoreductase, EC 1.2.1.3, 1.1.1.70
   H2O + NAD + 3-Oxo-2-methylpropanoate ⇌ 2 H+ + NADH + Methylmalonate  (cytosol)
   Genes: k141_101251_548_1915

13. Imidazole acetaldehyde:NAD+ oxidoreductase, EC 1.2.1.3, 1.1.1.70
   H2O + NAD + Imidazole acetaldehyde ⇌ 2 H+ + NADH + 4-Imidazoleacetate  (cytosol)
   Genes: k141_101251_548_1915
   KEGG R04065; MetaNetX MNXR95745

14. 3alpha,7alpha-Dihydroxy-5beta-cholestan-26-al:NAD+ oxidoreductase, EC 1.2.1.3, 1.1.1.70
   H2O + NAD + 3alpha,7alpha-Dihydroxy-5beta-cholestan-26-al ⇌ 2 H+ + NADH + 3alpha,7alpha-Dihydroxy-5beta-cholestanate  (cytosol)
   Genes: k141_101251_548_1915
   KEGG R04506; MetaNetX MNXR108934

15. 3,4-Dihydroxymandelaldehyde:NAD+ oxidoreductase, EC 1.2.1.3, 1.1.1.70
   H2O + NAD + 3,4-Dihydroxymandelaldehyde ⇌ 2 H+ + NADH + Dihydroxymandelic acid  (cytosol)
   Genes: k141_101251_548_1915
   KEGG R04882; MetaNetX MNXR109188

16. 3-Methoxy-4-hydroxyphenylglycolaldehyde:NAD+ oxidoreductase, EC 1.2.1.3, 1.1.1.70
   H2O + NAD + 3-Methoxy-4-hydroxyphenylglycolaldehyde ⇌ 2 H+ + NADH + Vanillylmandelic acid  (cytosol)
   Genes: k141_101251_548_1915
   KEGG R04891; MetaNetX MNXR109196

17. 5-Hydroxyindoleacetaldehyde:NAD+ oxidoreductase, EC 1.2.1.3, 1.1.1.70
   H2O + NAD + 5-Hydroxyindoleacetaldehyde ⇌ 2 H+ + NADH + 5-Hydroxyindoleacetate  (cytosol)
   Genes: k141_101251_548_1915
   KEGG R04903; MetaNetX MNXR109205

18. N4-Acetylaminobutanal:NAD+ oxidoreductase, EC 1.2.1.3, 1.1.1.70
   H2O + NAD + N4-Acetylaminobutanal ⇌ 2 H+ + NADH + 4-Acetamidobutanoate  (cytosol)
   Genes: k141_101251_548_1915
   KEGG R05050; MetaNetX MNXR101805

19. Chloroacetaldehyde:NAD+ oxidoreductase, EC 1.2.1.3, 1.1.1.70
   H2O + NAD + 2-Chloroethanal ⇌ 2 H+ + NADH + Chloroacetic acid  (cytosol)
   Genes: k141_101251_548_1915
   KEGG R05286; MetaNetX MNXR109457

20. Aldehyde:NAD+ oxidoreductase, EC 1.2.1.3, 1.1.1.70
   H2O + NAD + Perillaldehyde ⇌ 2 H+ + NADH + Perillic acid  (cytosol)
   Genes: k141_101251_548_1915
   KEGG R06366; MetaNetX MNXR110183

21. 1-octanal dehydrogenase (NAD+), EC 1.2.1.3, 1.1.1.70
   H2O + NAD + octanal ⇌ 2 H+ + NADH + octanoate  (cytosol)
   Genes: k141_101251_548_1915
   MetaNetX MNXR95760

22. fatty aldehyde dehydrogenase, EC 1.2.1.3, 1.1.1.70
   H2O + NAD + 1-Octanal ⇌ 2 H+ + NADH + octanoate  (cytosol)
   Genes: k141_101251_548_1915

23. aldehyde dehydrogenase, putative / antiquitin, putative, EC 1.2.1.3, 1.1.1.70
   H2O + NADP + Acetaldehyde → 2 H+ + NADPH + Acetate  (cytosol)
   Genes: k141_101251_548_1915

24. 3-Butyn-1-al:NAD+ oxidoreductase, EC 1.2.1.3, 1.1.1.70
   H2O + NAD + 3-Butyn-1-al ⇌ 2 H+ + NADH + 3-Butynoate  (cytosol)
   Genes: k141_101251_548_1915

25. ALDEHYDE DEHYDROGENASE, EC 1.2.1.3, 1.1.1.70
   H2O + NAD + 2-Oxopropanal → 2 H+ + NADH + Pyruvate  (cytosol)
   Genes: k141_101251_548_1915